Cell Envelope Biosynthesis in Staphylococcus arlettae CVD059
Subsystem of EMBL GEMs Staphylococcus arlettae CVD059, a genome-scale metabolic model of Staphylococcus arlettae CVD059. It holds 82 reactions and 27 genes.
The model file names no subsystems; reactions are grouped by the subsystem or pathway that their identifiers have in BiGG, VMH, KEGG or MetaCyc, so a group may be only a fragment of its pathway.

1. 3-hydroxyacyl-[acyl-carrier-protein] dehydratase (n-C14:0) (3HAD140), EC 4.2.1.59
   (R)-3-Hydroxytetradecanoyl-[acyl-carrier protein] => H2O + Trans-Tetradec-2-enoyl-[acyl-carrier protein]  (cytosol)
   Genes: WP_002508993.1

2. Enoyl-[acyl-carrier-protein] reductase (NADH) (n-C14:0) (EAR140x), EC 2.3.1.-
   H+ + Nicotinamide adenine dinucleotide - reduced + Trans-Tetradec-2-enoyl-[acyl-carrier protein] => Myristoyl-ACP (n-C14:0ACP) + Nicotinamide adenine dinucleotide  (cytosol)
   Genes: MUA37_RS09825 [WP_002509377_1]

3. 3-oxoacyl-[acyl-carrier-protein] synthase (n-C16:0) (3OAS160), EC 2.3.1.86
   H+ + Malonyl-[acyl-carrier protein] + Myristoyl-ACP (n-C14:0ACP) => 3-Oxohexadecanoyl-[acyl-carrier protein] + Acyl carrier protein + CO2  (cytosol)

4. 3-oxoacyl-[acyl-carrier-protein] reductase (n-C16:0) (3OAR160), EC 2.3.1.86
   3-Oxohexadecanoyl-[acyl-carrier protein] + H+ + Nicotinamide adenine dinucleotide phosphate - reduced <=> R-3-hydroxypalmitoyl-[acyl-carrier protein] + Nicotinamide adenine dinucleotide phosphate  (cytosol)
   Genes: WP_002510004.1 or MUA37_RS10005 [WP_002510409_1] or WP_002510718.1 or WP_002510730.1 or WP_002511006.1

5. 3-hydroxyacyl-[acyl-carrier-protein] dehydratase (n-C16:0) (3HAD160), EC 4.2.1.59
   R-3-hydroxypalmitoyl-[acyl-carrier protein] => H2O + Trans-Hexadec-2-enoyl-[acyl-carrier protein]  (cytosol)
   Genes: WP_002508993.1

6. Enoyl-[acyl-carrier-protein] reductase (NADH) (n-C16:0) (EAR160x), EC 1.3.1.9
   H+ + Nicotinamide adenine dinucleotide - reduced + Trans-Hexadec-2-enoyl-[acyl-carrier protein] => Nicotinamide adenine dinucleotide + Palmitoyl-ACP (n-C16:0ACP)  (cytosol)
   Genes: MUA37_RS09825 [WP_002509377_1]

7. 3-oxoacyl-[acyl-carrier-protein] synthase (n-C18:0) (3OAS180), EC 2.3.1.41
   H+ + Malonyl-[acyl-carrier protein] + Palmitoyl-ACP (n-C16:0ACP) => 3-Oxooctadecanoyl-[acyl-carrier protein] + Acyl carrier protein + CO2  (cytosol)

8. 3-oxoacyl-[acyl-carrier-protein] reductase (n-C18:0) (3OAR180), EC 1.1.1.100
   3-Oxooctadecanoyl-[acyl-carrier protein] + H+ + Nicotinamide adenine dinucleotide phosphate - reduced <=> (R)-3-Hydroxyoctadecanoyl-[acyl-carrier protein] + Nicotinamide adenine dinucleotide phosphate  (cytosol)
   Genes: WP_002510004.1 or MUA37_RS10005 [WP_002510409_1] or WP_002510718.1 or WP_002510730.1 or WP_002511006.1

9. 3-hydroxyacyl-[acyl-carrier-protein] dehydratase (n-C18:0) (3HAD180), EC 4.2.1.61
   (R)-3-Hydroxyoctadecanoyl-[acyl-carrier protein] => H2O + Trans-octadec-2-enoyl-[acyl-carrier protein]  (cytosol)
   Genes: WP_002508993.1

10. Enoyl-[acyl-carrier-protein] reductase (NADH) (n-C18:0) (EAR180x), EC 1.3.1.9
   H+ + Nicotinamide adenine dinucleotide - reduced + Trans-octadec-2-enoyl-[acyl-carrier protein] => Nicotinamide adenine dinucleotide + Octadecanoyl-ACP (n-C18:0ACP)  (cytosol)
   Genes: MUA37_RS09825 [WP_002509377_1]

11. Acyl-[acyl-carrier-protein] synthetase  (n-C16:1) (AACPS4)
   Acyl carrier protein + ATP + Hexadecenoate (n-C16:1) => AMP + Cis-hexadec-9-enoyl-[acyl-carrier protein] (n-C16:1) + Diphosphate  (cytosol)

12. 3-oxoacyl-[acyl-carrier-protein] synthase (n-C18:1) (3OAS181), EC 2.3.1.179
   H+ + Cis-hexadec-9-enoyl-[acyl-carrier protein] (n-C16:1) + Malonyl-[acyl-carrier protein] => 3-oxo-cis-vacc-11-enoyl-[acyl-carrier protein] + Acyl carrier protein + CO2  (cytosol)

13. 3-oxoacyl-[acyl-carrier-protein] reductase (n-C18:1) (3OAR181), EC 1.1.1.100
   3-oxo-cis-vacc-11-enoyl-[acyl-carrier protein] + H+ + Nicotinamide adenine dinucleotide phosphate - reduced => (R)-3-hydroxy-cis-vacc-11-enoyl-[acyl-carrier protein] + Nicotinamide adenine dinucleotide phosphate  (cytosol)
   Genes: WP_002510004.1 or MUA37_RS10005 [WP_002510409_1] or WP_002510718.1 or WP_002510730.1 or WP_002511006.1

14. 3-hydroxyacyl-[acyl-carrier-protein] dehydratase (n-C18:1) (3HAD181), EC 4.2.1.61
   (R)-3-hydroxy-cis-vacc-11-enoyl-[acyl-carrier protein] => H2O + Trans-3-cis-11-vacceoyl-[acyl-carrier protein]  (cytosol)
   Genes: WP_002508993.1

15. Enoyl-[acyl-carrier-protein] reductase (NADH) (n-C18:1) (EAR181x), EC 1.3.1.9
   H+ + Nicotinamide adenine dinucleotide - reduced + Trans-3-cis-11-vacceoyl-[acyl-carrier protein] => Nicotinamide adenine dinucleotide + Cis-octadec-11-enoyl-[acyl-carrier protein] (n-C18:1)  (cytosol)
   Genes: MUA37_RS09825 [WP_002509377_1]

16. 3-oxoacyl-[acyl-carrier-protein] reductase (n-C4:0) (3OAR40), EC 1.1.1.100
   Acetoacetyl-ACP + H+ + Nicotinamide adenine dinucleotide phosphate - reduced <=> (3R)-3-Hydroxyacyl-[acyl-carrier protein] + Nicotinamide adenine dinucleotide phosphate  (cytosol)
   Genes: WP_002510004.1 or MUA37_RS10005 [WP_002510409_1] or WP_002510718.1 or WP_002510730.1 or WP_002511006.1

17. 3-hydroxyacyl-[acyl-carrier-protein] dehydratase (n-C4:0) (3HAD40), EC 4.2.1.58
   (3R)-3-Hydroxyacyl-[acyl-carrier protein] => But-2-enoyl-[acyl-carrier protein] + H2O  (cytosol)
   Genes: WP_002508993.1

18. Enoyl-[acyl-carrier-protein] reductase (NADH) (n-C4:0) (EAR40x), EC 2.3.1.-
   But-2-enoyl-[acyl-carrier protein] + H+ + Nicotinamide adenine dinucleotide - reduced => Butyryl-ACP (n-C4:0ACP) + Nicotinamide adenine dinucleotide  (cytosol)
   Genes: MUA37_RS09825 [WP_002509377_1]

19. 3-oxoacyl-[acyl-carrier-protein] synthase (n-C6:0) (3OAS60), EC 2.3.1.86
   Butyryl-ACP (n-C4:0ACP) + H+ + Malonyl-[acyl-carrier protein] => 3-Oxohexanoyl-[acyl-carrier protein] + Acyl carrier protein + CO2  (cytosol)

20. 3-oxoacyl-[acyl-carrier-protein] reductase (n-C6:0) (3OAR60), EC 2.3.1.86
   3-Oxohexanoyl-[acyl-carrier protein] + H+ + Nicotinamide adenine dinucleotide phosphate - reduced <=> (R)-3-Hydroxyhexanoyl-[acyl-carrier protein] + Nicotinamide adenine dinucleotide phosphate  (cytosol)
   Genes: WP_002510004.1 or MUA37_RS10005 [WP_002510409_1] or WP_002510718.1 or WP_002510730.1 or WP_002511006.1

21. 3-hydroxyacyl-[acyl-carrier-protein] dehydratase (n-C6:0) (3HAD60), EC 4.2.1.59
   (R)-3-Hydroxyhexanoyl-[acyl-carrier protein] => H2O + Trans-Hex-2-enoyl-[acyl-carrier protein]  (cytosol)
   Genes: WP_002508993.1

22. Enoyl-[acyl-carrier-protein] reductase (NADH) (n-C6:0) (EAR60x), EC 2.3.1.-
   H+ + Nicotinamide adenine dinucleotide - reduced + Trans-Hex-2-enoyl-[acyl-carrier protein] => Hexanoyl-ACP (n-C6:0ACP) + Nicotinamide adenine dinucleotide  (cytosol)
   Genes: MUA37_RS09825 [WP_002509377_1]

23. 3-oxoacyl-[acyl-carrier-protein] synthase (n-C8:0) (3OAS80), EC 2.3.1.86
   H+ + Hexanoyl-ACP (n-C6:0ACP) + Malonyl-[acyl-carrier protein] => 3-Oxooctanoyl-[acyl-carrier protein] + Acyl carrier protein + CO2  (cytosol)

24. 3-oxoacyl-[acyl-carrier-protein] reductase (n-C8:0) (3OAR80), EC 2.3.1.86
   3-Oxooctanoyl-[acyl-carrier protein] + H+ + Nicotinamide adenine dinucleotide phosphate - reduced <=> (R)-3-Hydroxyoctanoyl-[acyl-carrier protein] + Nicotinamide adenine dinucleotide phosphate  (cytosol)
   Genes: WP_002510004.1 or MUA37_RS10005 [WP_002510409_1] or WP_002510718.1 or WP_002510730.1 or WP_002511006.1

25. 3-hydroxyacyl-[acyl-carrier-protein] dehydratase (n-C8:0) (3HAD80), EC 4.2.1.59
   (R)-3-Hydroxyoctanoyl-[acyl-carrier protein] => H2O + Trans-Oct-2-enoyl-[acyl-carrier protein]  (cytosol)
   Genes: WP_002508993.1

26. Enoyl-[acyl-carrier-protein] reductase (NADH) (n-C8:0) (EAR80x), EC 2.3.1.-
   H+ + Nicotinamide adenine dinucleotide - reduced + Trans-Oct-2-enoyl-[acyl-carrier protein] => Nicotinamide adenine dinucleotide + Octanoyl-ACP (n-C8:0ACP)  (cytosol)
   Genes: MUA37_RS09825 [WP_002509377_1]

27. 3-oxoacyl-[acyl-carrier-protein] synthase (n-C10:0) (3OAS100), EC 2.3.1.86
   H+ + Malonyl-[acyl-carrier protein] + Octanoyl-ACP (n-C8:0ACP) => 3-Oxodecanoyl-[acyl-carrier protein] + Acyl carrier protein + CO2  (cytosol)

28. 3-oxoacyl-[acyl-carrier-protein] reductase (n-C10:0) (3OAR100), EC 2.3.1.86
   3-Oxodecanoyl-[acyl-carrier protein] + H+ + Nicotinamide adenine dinucleotide phosphate - reduced <=> (R)-3-Hydroxydecanoyl-[acyl-carrier protein] + Nicotinamide adenine dinucleotide phosphate  (cytosol)
   Genes: WP_002510004.1 or MUA37_RS10005 [WP_002510409_1] or WP_002510718.1 or WP_002510730.1 or WP_002511006.1

29. 3-hydroxyacyl-[acyl-carrier-protein] dehydratase (n-C10:0) (3HAD100), EC 4.2.1.59
   (R)-3-Hydroxydecanoyl-[acyl-carrier protein] => H2O + Trans-Dec-2-enoyl-[acyl-carrier protein]  (cytosol)
   Genes: WP_002508993.1

30. Enoyl-[acyl-carrier-protein] reductase (NADH) (n-C10:0) (EAR100x), EC 2.3.1.-
   H+ + Nicotinamide adenine dinucleotide - reduced + Trans-Dec-2-enoyl-[acyl-carrier protein] => Decanoyl-ACP (n-C10:0ACP) + Nicotinamide adenine dinucleotide  (cytosol)
   Genes: MUA37_RS09825 [WP_002509377_1]

31. 3-oxoacyl-[acyl-carrier-protein] synthase (n-C12:0) (3OAS120), EC 2.3.1.86
   Decanoyl-ACP (n-C10:0ACP) + H+ + Malonyl-[acyl-carrier protein] => 3-Oxododecanoyl-[acyl-carrier protein] + Acyl carrier protein + CO2  (cytosol)

32. 3-oxoacyl-[acyl-carrier-protein] reductase (n-C12:0) (3OAR120), EC 2.3.1.86
   3-Oxododecanoyl-[acyl-carrier protein] + H+ + Nicotinamide adenine dinucleotide phosphate - reduced <=> (R)-3-Hydroxydodecanoyl-[acyl-carrier protein] + Nicotinamide adenine dinucleotide phosphate  (cytosol)
   Genes: WP_002510004.1 or MUA37_RS10005 [WP_002510409_1] or WP_002510718.1 or WP_002510730.1 or WP_002511006.1

33. 3-hydroxyacyl-[acyl-carrier-protein] dehydratase (n-C12:0) (3HAD120), EC 4.2.1.59
   (R)-3-Hydroxydodecanoyl-[acyl-carrier protein] => H2O + Trans-Dodec-2-enoyl-[acyl-carrier protein]  (cytosol)
   Genes: WP_002508993.1

34. Enoyl-[acyl-carrier-protein] reductase (NADH) (n-C12:0) (EAR120x), EC 2.3.1.-
   H+ + Nicotinamide adenine dinucleotide - reduced + Trans-Dodec-2-enoyl-[acyl-carrier protein] => Dodecanoyl-ACP (n-C12:0ACP) + Nicotinamide adenine dinucleotide  (cytosol)
   Genes: MUA37_RS09825 [WP_002509377_1]

35. Trans-2-decenoyl-ACP isomerase (T2DECAI)
   Trans-Dec-2-enoyl-[acyl-carrier protein] <=> Cis-dec-3-enoyl-[acyl-carrier protein] (n-C10:1)  (cytosol)

36. 3-oxoacyl-[acyl-carrier-protein] synthase (n-C12:1) (3OAS121), EC 2.3.1.41
   Cis-dec-3-enoyl-[acyl-carrier protein] (n-C10:1) + H+ + Malonyl-[acyl-carrier protein] => 3-oxo-cis-dodec-5-enoyl-[acyl-carrier protein] + Acyl carrier protein + CO2  (cytosol)

37. 3-oxoacyl-[acyl-carrier-protein] reductase (n-C12:1) (3OAR121), EC 1.1.1.100
   3-oxo-cis-dodec-5-enoyl-[acyl-carrier protein] + H+ + Nicotinamide adenine dinucleotide phosphate - reduced => (R)-3-hydroxy-cis-dodec-5-enoyl-[acyl-carrier protein] + Nicotinamide adenine dinucleotide phosphate  (cytosol)
   Genes: WP_002510004.1 or MUA37_RS10005 [WP_002510409_1] or WP_002510718.1 or WP_002510730.1 or WP_002511006.1

38. 3-hydroxyacyl-[acyl-carrier-protein] dehydratase (n-C12:1) (3HAD121), EC 4.2.1.61
   (R)-3-hydroxy-cis-dodec-5-enoyl-[acyl-carrier protein] => H2O + Trans-3-cis-5-dodecenoyl-[acyl-carrier protein]  (cytosol)
   Genes: WP_002508993.1

39. Enoyl-[acyl-carrier-protein] reductase (NADH) (n-C12:1) (EAR121x), EC 1.3.1.9
   H+ + Nicotinamide adenine dinucleotide - reduced + Trans-3-cis-5-dodecenoyl-[acyl-carrier protein] => Cis-dodec-5-enoyl-[acyl-carrier protein] (n-C12:1) + Nicotinamide adenine dinucleotide  (cytosol)
   Genes: MUA37_RS09825 [WP_002509377_1]

40. 3-oxoacyl-[acyl-carrier-protein] synthase (n-C14:1) (3OAS141), EC 2.3.1.41
   Cis-dodec-5-enoyl-[acyl-carrier protein] (n-C12:1) + H+ + Malonyl-[acyl-carrier protein] => 3-oxo-cis-myristol-7-eoyl-[acyl-carrier protein] + Acyl carrier protein + CO2  (cytosol)

41. 3-oxoacyl-[acyl-carrier-protein] reductase (n-C14:1) (3OAR141), EC 1.1.1.100
   3-oxo-cis-myristol-7-eoyl-[acyl-carrier protein] + H+ + Nicotinamide adenine dinucleotide phosphate - reduced => (R)-3-hydroxy-cis-myristol-7-eoyl-[acyl-carrier protein] + Nicotinamide adenine dinucleotide phosphate  (cytosol)
   Genes: WP_002510004.1 or MUA37_RS10005 [WP_002510409_1] or WP_002510718.1 or WP_002510730.1 or WP_002511006.1

42. 3-hydroxyacyl-[acyl-carrier-protein] dehydratase (n-C14:1) (3HAD141), EC 4.2.1.61
   (R)-3-hydroxy-cis-myristol-7-eoyl-[acyl-carrier protein] => H2O + Trans-3-cis-7-myristoleoyl-[acyl-carrier protein]  (cytosol)
   Genes: WP_002508993.1

43. Enoyl-[acyl-carrier-protein] reductase (NADH) (n-C14:1) (EAR141x), EC 1.3.1.9
   H+ + Nicotinamide adenine dinucleotide - reduced + Trans-3-cis-7-myristoleoyl-[acyl-carrier protein] => Nicotinamide adenine dinucleotide + Cis-tetradec-7-enoyl-[acyl-carrier protein] (n-C14:1)  (cytosol)
   Genes: MUA37_RS09825 [WP_002509377_1]

44. 3-oxoacyl-[acyl-carrier-protein] synthase (n-C16:1) (3OAS161), EC 2.3.1.41
   H+ + Malonyl-[acyl-carrier protein] + Cis-tetradec-7-enoyl-[acyl-carrier protein] (n-C14:1) => 3-oxo-cis-palm-9-eoyl-[acyl-carrier protein] + Acyl carrier protein + CO2  (cytosol)

45. 3-oxoacyl-[acyl-carrier-protein] reductase (n-C16:1) (3OAR161), EC 1.1.1.100
   3-oxo-cis-palm-9-eoyl-[acyl-carrier protein] + H+ + Nicotinamide adenine dinucleotide phosphate - reduced => (R)-3-hydroxy-cis-palm-9-eoyl-[acyl-carrier protein] + Nicotinamide adenine dinucleotide phosphate  (cytosol)
   Genes: WP_002510004.1 or MUA37_RS10005 [WP_002510409_1] or WP_002510718.1 or WP_002510730.1 or WP_002511006.1

46. 3-hydroxyacyl-[acyl-carrier-protein] dehydratase (n-C16:1) (3HAD161), EC 4.2.1.61
   (R)-3-hydroxy-cis-palm-9-eoyl-[acyl-carrier protein] => H2O + Trans-3-cis-9-palmitoleoyl-[acyl-carrier protein]  (cytosol)
   Genes: WP_002508993.1

47. Enoyl-[acyl-carrier-protein] reductase (NADH) (n-C16:1) (EAR161x), EC 1.3.1.9
   H+ + Nicotinamide adenine dinucleotide - reduced + Trans-3-cis-9-palmitoleoyl-[acyl-carrier protein] => Cis-hexadec-9-enoyl-[acyl-carrier protein] (n-C16:1) + Nicotinamide adenine dinucleotide  (cytosol)
   Genes: MUA37_RS09825 [WP_002509377_1]

48. D-alanine-D-alanine ligase (reversible) (ALAALAr), EC 6.3.2.4
   2 D-Alanine + ATP <=> ADP + D-Alanyl-D-alanine + H+ + Phosphate  (cytosol)
   Genes: WP_002509008.1

49. UDP-N-acetylmuramoyl-L-alanyl-D-glutamyl-meso-2,6-diaminopimeloyl-D-alanyl-D-alanine synthetase (UGMDDS), EC 6.3.2.10
   D-Alanyl-D-alanine + ATP + UDP-N-acetylmuramoyl-L-alanyl-D-gamma-glutamyl-meso-2,6-diaminopimelate => ADP + H+ + Phosphate + UDP-N-acetylmuramoyl-L-alanyl-D-glutamyl-meso-2,6-diaminopimeloyl-D-alanyl-D-alanine  (cytosol)
   Genes: WP_002509009.1

50. Phospho-N-acetylmuramoyl-pentapeptide-transferase (meso-2,6-diaminopimelate) (PAPPT3), EC 2.7.8.13
   Undecaprenyl phosphate + UDP-N-acetylmuramoyl-L-alanyl-D-glutamyl-meso-2,6-diaminopimeloyl-D-alanyl-D-alanine => Undecaprenyl-diphospho-N-acetylmuramoyl-L-alanyl-D-glutamyl-meso-2,6-diaminopimeloyl-D-alanyl-D-alanine + UMP  (cytosol)
   Genes: mraY [WP_002510909_1]

51. UDP-N-acetylglucosamine-N-acetylmuramyl-(pentapeptide)pyrophosphoryl-undecaprenol N-acetylglucosamine transferase (UAGPT3), EC 2.4.1.227
   UDP-N-acetyl-D-glucosamine + Undecaprenyl-diphospho-N-acetylmuramoyl-L-alanyl-D-glutamyl-meso-2,6-diaminopimeloyl-D-alanyl-D-alanine => H+ + Undecaprenyl-diphospho-N-acetylmuramoyl-(N-acetylglucosamine)-L-ala-D-glu-meso-2,6-diaminopimeloyl-D-ala-D-ala + UDP  (cytosol)
   Genes: MUA37_RS07030 [WP_002511141_1]

52. Fatty-acid-CoA thioesterase (hexadecanoate) (FACOAE160), EC 3.1.2.22
   H2O + Palmitoyl-CoA (n-C16:0CoA) => Coenzyme A + H+ + Hexadecanoate (n-C16:0)  (cytosol)
   Genes: WP_037579606.1

53. Fatty-acid-CoA thioesterase (hexadecenoate) (FACOAE161)
   H2O + Hexadecenoyl-CoA (n-C16:1CoA) => Coenzyme A + H+ + Hexadecenoate (n-C16:1)  (cytosol)
   Genes: WP_037579606.1

54. Fatty-acid-CoA thioesterase (octadecenoate) (FACOAE181)
   H2O + Octadecenoyl-CoA (n-C18:1CoA) => Coenzyme A + H+ + Octadecenoate (n-C18:1)  (cytosol)

55. Fatty-acid-CoA ligase (dodecanoate transport via vectoral Co-A coupling) (FACOAL120t2pp)
   ATP [cytosol] + Coenzyme A [cytosol] + Dodecanoate (n-C12:0) [periplasm] + H+ [periplasm] => AMP [cytosol] + Dodecanoyl-CoA (n-C12:0CoA) [cytosol] + H+ [cytosol] + Diphosphate [cytosol]

56. Fatty-acid-CoA ligase (tetradecanoate transport via vectoral Co-A coupling) (FACOAL140t2pp)
   ATP [cytosol] + Coenzyme A [cytosol] + H+ [periplasm] + Tetradecanoate (n-C14:0) [periplasm] => AMP [cytosol] + H+ [cytosol] + Diphosphate [cytosol] + Tetradecanoyl-CoA (n-C14:0CoA) [cytosol]

57. Fatty-acid-CoA thioesterase (tetradecanoate) (FACOAE140), EC 3.1.2.2
   H2O + Tetradecanoyl-CoA (n-C14:0CoA) => Coenzyme A + H+ + Tetradecanoate (n-C14:0)  (cytosol)
   Genes: WP_037579606.1

58. Fatty-acid-CoA ligase (tetradecenoate transport via vectoral Co-A coupling) (FACOAL141t2pp)
   ATP [cytosol] + Coenzyme A [cytosol] + H+ [periplasm] + Tetradecenoate (n-C14:1) [periplasm] => AMP [cytosol] + H+ [cytosol] + Diphosphate [cytosol] + Tetradecenoyl-CoA (n-C14:1CoA) [cytosol]

59. Fatty-acid-CoA thioesterase (tetradecenoate) (FACOAE141)
   H2O + Tetradecenoyl-CoA (n-C14:1CoA) => Coenzyme A + H+ + Tetradecenoate (n-C14:1)  (cytosol)

60. Glucosamine-1-phosphate N-acetyltransferase (G1PACT), EC 2.3.1.157
   Acetyl-CoA + D-Glucosamine 1-phosphate => N-Acetyl-D-glucosamine 1-phosphate + Coenzyme A + H+  (cytosol)
   Genes: WP_002509801.1

61. UDP-N-acetylglucosamine diphosphorylase (UAGDP), EC 2.7.7.23
   N-Acetyl-D-glucosamine 1-phosphate + H+ + UTP => Diphosphate + UDP-N-acetyl-D-glucosamine  (cytosol)
   Genes: MUA37_RS03660 [WP_002509232_1] or WP_002509801.1

62. UDP-N-acetylglucosamine 1-carboxyvinyltransferase (UAGCVT), EC 2.5.1.7
   Phosphoenolpyruvate + UDP-N-acetyl-D-glucosamine => Phosphate + UDP-N-acetyl-3-O-(1-carboxyvinyl)-D-glucosamine  (cytosol)
   Genes: WP_002508992.1 or MUA37_RS03920 [WP_002510332_1]

63. UDP-N-acetylenolpyruvoylglucosamine reductase (UAPGR), EC 1.3.1.98
   H+ + Nicotinamide adenine dinucleotide phosphate - reduced + UDP-N-acetyl-3-O-(1-carboxyvinyl)-D-glucosamine => Nicotinamide adenine dinucleotide phosphate + UDP-N-acetylmuramate  (cytosol)

64. UDP-N-acetylmuramoyl-L-alanine synthetase (UAMAS), EC 6.3.2.8
   L-Alanine + ATP + UDP-N-acetylmuramate => ADP + H+ + Phosphate + UDP-N-acetylmuramoyl-L-alanine  (cytosol)
   Genes: WP_002510201.1

65. UDP-N-acetylmuramoyl-L-alanyl-D-glutamate synthetase (UAMAGS), EC 6.3.2.9
   ATP + D-Glutamate + UDP-N-acetylmuramoyl-L-alanine => ADP + H+ + Phosphate + UDP-N-acetylmuramoyl-L-alanyl-D-glutamate  (cytosol)
   Genes: WP_002510910.1

66. UDP-N-acetylmuramoyl-L-alanyl-D-glutamyl-meso-2,6-diaminopimelate synthetase (UAAGDS), EC 6.3.2.13
   Meso-2,6-Diaminoheptanedioate + ATP + UDP-N-acetylmuramoyl-L-alanyl-D-glutamate => ADP + H+ + Phosphate + UDP-N-acetylmuramoyl-L-alanyl-D-gamma-glutamyl-meso-2,6-diaminopimelate  (cytosol)
   Genes: WP_002509174.1

67. UTP-glucose-1-phosphate uridylyltransferase (irreversible) (GALUi), EC 2.7.7.9
   D-Glucose 1-phosphate + H+ + UTP => Diphosphate + UDPglucose  (cytosol)
   Genes: galU [WP_002508917_1]

68. Glutamine-fructose-6-phosphate transaminase (GF6PTA), EC 2.6.1.16
   D-Fructose 6-phosphate + L-Glutamine => D-Glucosamine 6-phosphate + L-Glutamate  (cytosol)
   Genes: glmS [WP_002510351_1]

69. Phosphoglucosamine mutase (PGAMT), EC 5.4.2.10
   D-Glucosamine 1-phosphate <=> D-Glucosamine 6-phosphate  (cytosol)
   Genes: glmM [WP_002510346_1]

70. Glutamate racemase (GLUR), EC 5.1.1.3
   D-Glutamate <=> L-Glutamate  (cytosol)
   Genes: racE [WP_002510897_1]

71. Murein D,D-carboxypeptidase (murein5p3p) (periplasm) (MDDCP5ex), EC 3.4.16.4
   H2O + Two linked disacharide pentapeptide and tripeptide murein units (uncrosslinked, middle of chain) => D-Alanine + Two linked disacharide tetrapeptide and tripeptide murein units (uncrosslinked, middle of chain)  (extracellular space)
   Genes: WP_002508967.1

72. Myo-inositol 1-phosphatase (MI1PP), EC 3.1.3.25
   H2O + 1D-myo-Inositol 1-phosphate => Myo-Inositol + Phosphate  (cytosol)
   Genes: MUA37_RS03120 [WP_002510089_1] or WP_002510825.1

73. Murein polymerizing transglycosylase (MPTGex)
   2 Undecaprenyl-diphospho-N-acetylmuramoyl-(N-acetylglucosamine)-L-ala-D-glu-meso-2,6-diaminopimeloyl-D-ala-D-ala => 2 H+ + Two linked disacharide pentapeptide murein units (uncrosslinked, middle of chain) + 2 Undecaprenyl diphosphate  (extracellular space)
   Genes: MUA37_RS06900 [WP_002511166_1]

74. Murein crosslinking transpeptidase 1A:(A2pm->D-ala) (periplasm) (MCTP1Aex)
   Two linked disacharide pentapeptide murein units (uncrosslinked, middle of chain) => D-Alanine + Two disacharide linked murein units, pentapeptide crosslinked tetrapeptide (A2pm->D-ala) (middle of chain)  (extracellular space)
   Genes: MUA37_RS06900 [WP_002511166_1]

75. Murein D,D-carboxypeptidase (murein5px4p) (periplasm) (MDDCP1ex), EC 3.4.16.4
   H2O + Two disacharide linked murein units, pentapeptide crosslinked tetrapeptide (A2pm->D-ala) (middle of chain) => D-Alanine + Two disacharide linked murein units, tetrapeptide corsslinked tetrapeptide (A2pm->D-ala) (middle of chain)  (extracellular space)
   Genes: WP_002508967.1

76. Murein crosslinking transpeptidase 1B:(A2pm->A2pm) (periplasm) (MCTP1Bex)
   Two linked disacharide pentapeptide murein units (uncrosslinked, middle of chain) => D-Alanyl-D-alanine + Two disacharide linked murein units, pentapeptide corsslinked tripeptide (A2pm->A2pm) (middle of chain)  (extracellular space)
   Genes: MUA37_RS06900 [WP_002511166_1]

77. Murein D,D-carboxypeptidase (murein5p5p) (periplasm) (MDDCP3ex), EC 3.4.16.4
   H2O + Two linked disacharide pentapeptide murein units (uncrosslinked, middle of chain) => D-Alanine + Two linked disacharide pentapeptide and tetrapeptide murein units (uncrosslinked, middle of chain)  (extracellular space)
   Genes: WP_002508967.1

78. Murein D,D-carboxypeptidase (murein5p4p) (periplasm) (MDDCP4ex), EC 3.4.16.4
   H2O + Two linked disacharide pentapeptide and tetrapeptide murein units (uncrosslinked, middle of chain) => D-Alanine + Two linked disacharide tetrapeptide murein units (uncrosslinked, middle of chain)  (extracellular space)
   Genes: WP_002508967.1

79. Murein polymerizing transglycosylase 2 (three linked units) (MPTG2ex)
   Two linked disacharide pentapeptide murein units (uncrosslinked, middle of chain) + Undecaprenyl-diphospho-N-acetylmuramoyl-(N-acetylglucosamine)-L-ala-D-glu-meso-2,6-diaminopimeloyl-D-ala-D-ala => H+ + Three linked disacharide pentapeptide murein units (uncrosslinked, middle of chain) + Undecaprenyl diphosphate  (extracellular space)
   Genes: MUA37_RS06900 [WP_002511166_1]

80. Murein crosslinking transpeptidase 1A:(A2pm->D-ala) (periplasm) (MCTP2Aex)
   Three linked disacharide pentapeptide murein units (uncrosslinked, middle of chain) => 2 D-Alanine + Three disacharide linked murein units (pentapeptide crosslinked tetrapeptide (A2pm->D-ala) tetrapeptide corsslinked tetrapeptide (A2pm->D-ala)) (middle of chain)  (extracellular space)
   Genes: MUA37_RS06900 [WP_002511166_1]

81. Murein D,D-carboxypeptidase (murein5px4px4p) (periplasm) (MDDCP2ex), EC 3.4.16.4
   H2O + Three disacharide linked murein units (pentapeptide crosslinked tetrapeptide (A2pm->D-ala) tetrapeptide corsslinked tetrapeptide (A2pm->D-ala)) (middle of chain) => D-Alanine + Three disacharide linked murein units (tetrapeptide crosslinked tetrapeptide (A2pm->D-ala) & tetrapeptide corsslinked tetrapeptide (A2pm->D-ala)) (middle of chain)  (extracellular space)
   Genes: WP_002508967.1

82. Undecaprenyl-diphosphatase (UDCPDP)
   H2O + Undecaprenyl diphosphate => H+ + Phosphate + Undecaprenyl phosphate  (cytosol)

Genes: WP_002508993.1, WP_002510004.1, MUA37_RS10005, WP_002510718.1, WP_002510730.1, WP_002511006.1, WP_002509008.1, MUA37_RS09825, WP_037579606.1, WP_002509801.1, galU, glmS, racE, MUA37_RS06900, WP_002508967.1, MUA37_RS03120, WP_002510825.1, mraY, glmM, WP_002509174.1, WP_002508992.1, MUA37_RS03920, MUA37_RS03660, MUA37_RS07030, WP_002510910.1, WP_002510201.1, WP_002509009.1